De Novo Triacylglycerol Biosynthesis TG(18:1(11Z)/20:0/20:4(8Z,11Z,14Z,17Z)) (SMP0021740, PW022615)

Organism: Homo sapiens
Category: Metabolite Pathway / Metabolic

Description
A triglyceride (TG, triacylglycerol, TAG, or triacylglyceride) is an ester derived from glycerol and three fatty acids. Triglycerides are the main constituents of body fat in humans and other animals, as well as vegetable fat. They are also present in the blood to enable the bidirectional transference of adipose fat and blood glucose from the liver, and are a major component of human skin oils. (Wikipedia) De novo biosynthesis of triglycerides is also known as the phosphatidic acid pathway, and it is mainly associated with the liver and adipose tissue. All membrane-localized enzymes are coloured dark green in the image. First, dihydroxyacetone phosphate (or glycerone phosphate) from glycolysis is used by the cytosolic enzyme glycerol-3-phosphate dehydrogenase [NAD(+)] to synthesize sn-glycerol 3-phosphate. Second, the mitochondrial outer membrane enzyme glycerol-3-phosphate acyltransferase esterifies an acyl-group to the sn-1 position of sn-glycerol 3-phosphate to form 1-acyl-sn-glycerol 3-phosphate (lysophosphatidic acid or LPA). The next three steps are localized to the endoplasmic reticulum membrane. The enzyme 1-acyl-sn-glycerol-3-phosphate acyltransferase converts LPA into phosphatidic acid (1,2-diacyl-sn-glycerol 3-phosphate) by esterifying an acyl-group to the sn-2 position of the glycerol backbone. Next, magnesium-dependent phosphatidate phosphatase catalyzes the conversion of phosphatidic acid into diacylglycerol. Last, the enzyme diacylglycerol O-acyltransferase synthesizes triacylglycerol from diacylglycerol and a fatty acyl-CoA.

Reactions
1. NADH + Dihydroxyacetone phosphate + Hydrogen Ion => NAD + Glycerol 3-phosphate; catalyst: Glycerol-3-phosphate dehydrogenase [NAD(+)], cytoplasmic (GPD1)
2. Glycerol 3-phosphate + cis-Vaccenoyl-CoA => Coenzyme A + LPA(18:1(11Z)/0:0); catalyst: Glycerol-3-phosphate acyltransferase 1, mitochondrial (GPAM)
3. Eicosanoyl-CoA + LPA(18:1(11Z)/0:0) => Coenzyme A + PA(18:1(11Z)/20:0); catalyst: 1-acyl-sn-glycerol-3-phosphate acyltransferase alpha (AGPAT1)
4. Water + PA(18:1(11Z)/20:0) => DG(18:1(11Z)/20:0/0:0) + Phosphate; catalyst: Phosphatidate phosphatase LPIN1 (LPIN1)
5. DG(18:1(11Z)/20:0/0:0) + Eicosatetraenoyl-CoA => Coenzyme A + TG(18:1(11Z)/20:0/20:4(8Z,11Z,14Z,17Z)); catalyst: Diacylglycerol O-acyltransferase 1 (DGAT1)

Linked pathways
Glycolysis via Dihydroxyacetone phosphate

Proteins
Glycerol-3-phosphate acyltransferase 1, mitochondrial (GPAM, Q9HCL2); Glycerol-3-phosphate dehydrogenase [NAD(+)], cytoplasmic (GPD1, P21695); 1-acyl-sn-glycerol-3-phosphate acyltransferase alpha (AGPAT1, Q99943); Diacylglycerol O-acyltransferase 1 (DGAT1, O75907); Phosphatidate phosphatase LPIN1 (LPIN1, Q14693)

Metabolites
Coenzyme A; DG(18:1(11Z)/20:0/0:0); Dihydroxyacetone phosphate; Eicosanoyl-CoA; Eicosatetraenoyl-CoA; Glycerol 3-phosphate; Hydrogen Ion; LPA(18:1(11Z)/0:0); NAD; NADH; PA(18:1(11Z)/20:0); Phosphate; TG(18:1(11Z)/20:0/20:4(8Z,11Z,14Z,17Z)); Water; cis-Vaccenoyl-CoA

References
PMID 18238778, PMID 21873652, PMID 16214399, PMID 8944226, PMID 24549054, PMID 7772607, PMID 14702039, PMID 17974005